Terpenoid backbone biosynthesis in Pediococcus damnosus
Subsystem of KBase model GCF_001611135.1, a genome-scale metabolic model of Pediococcus damnosus. It holds 11 reactions and 8 genes.
The model file names no subsystems; reactions are grouped by the subsystem or pathway that their identifiers have in BiGG, VMH, KEGG or MetaCyc, so a group may be only a fragment of its pathway.

reaction | equation | compartment | EC | gene rule | PMID
CTP: 2-C-Methyl-D-erythritol 4-phosphate cytidylyltransferase | CTP + 2-C-methyl-D-erythritol4-phosphate ⇌ PPi + 4--cytidine5-diphospho-2-C-methyl-D-erythritol | cytosol | 2.7.7.60 | ADU72_RS07585 | -
ATP:4-(Cytidine 5'-diphospho)-2-C-methyl-D-erythritol 2-phosphotransferase | ATP + 4--cytidine5-diphospho-2-C-methyl-D-erythritol ⇌ ADP + H+ + 2-phospho-4--cytidine5-diphospho-2-C-methyl-D-erythritol | cytosol | 2.7.1.148 | ADU72_RS03380 | -
(R)-Mevalonate:NADP+ oxidoreductase (CoA acylating) | 2 NADPH + 2 H+ + HMG-CoA → 2 NADP + CoA + Mevalonic acid | cytosol | 1.1.1.34 | - | -
ATP:(R)-mevalonate 5-phosphotransferase | ATP + Mevalonic acid ⇌ ADP + H+ + 5-phosphomevalonate | cytosol | 2.7.1.36 | ADU72_RS09765 | -
ATP:(R)-5-phosphomevalonate phosphotransferase | ATP + H+ + 5-phosphomevalonate ⇌ ADP + 5-diphosphomevalonate | cytosol | 2.7.4.2 | ADU72_RS09755 | -
ATP:(R)-5-diphosphomevalonate carboxy-lyase (adding ATP; isopentenyl-diphosphate-forming) | ATP + 5-diphosphomevalonate → ADP + Phosphate + CO2 + Isopentenyldiphosphate | cytosol | 4.1.1.33 | ADU72_RS09760 | -
Isopentenyl-diphosphate delta3-delta2-isomerase | Isopentenyldiphosphate ⇌ DMAPP | cytosol | 5.3.3.2 | ADU72_RS09750 | -
Dimethylallyl-diphosphate:isopentenyl-diphosphate | Isopentenyldiphosphate + DMAPP → PPi + H+ + Geranyldiphosphate | cytosol | 2.5.1.1 | ADU72_RS09310 | -
Geranyl-diphosphate:isopentenyl-diphosphate geranyltrans-transferase | Isopentenyldiphosphate + Geranyldiphosphate → PPi + H+ + Farnesyldiphosphate | cytosol | 2.5.1.10 | ADU72_RS09310 | -
Undecaprenyl diphosphate synthase | 8 Isopentenyldiphosphate + Farnesyldiphosphate ⇌ 8 PPi + 8 H+ + Bactoprenyl diphosphate | cytosol | 2.5.1.31 | ADU72_RS10410 | -
(2E,6E)-farnesyl-diphosphate:isopentenyl-diphosphate farnesyltranstransferase (adding 3 isopentenyl units) | 3 Isopentenyldiphosphate + Farnesyldiphosphate → 3 PPi + 3 H+ + all-trans-Hexaprenyl diphosphate | cytosol | 2.5.1.83 | - | -

Genes: ADU72_RS09750, ADU72_RS03380, ADU72_RS09760, ADU72_RS09765, ADU72_RS07585, ADU72_RS09310, ADU72_RS09755, ADU72_RS10410